One subsystem of AGORA 1.03 Ruminococcus gauvreauii DSM 19829, a genome-scale metabolic model of Ruminococcus gauvreauii DSM 19829: 12 reactions and 22 genes.

- Formate + NAD+ => CO2 + NADH in the cytosol. Formate Dehydrogenase (EC 1.2.1.2), encoded by g.207264.CDS.3683.
- CO2 + glycolaldehyde => H+ + 3-hydroxypyruvate in the cytosol. Glycoaldehyde:CO2 ligase, encoded by g.207264.CDS.3772 or g.207264.CDS.3643 or g.207264.CDS.67.
- 3-hydroxypyruvate <=> 2-Hydroxy-3-oxopropanoate in the cytosol. hydroxypyruvate isomerase (EC 5.3.1.22), encoded by g.207264.CDS.3517 or g.207264.CDS.2980 or g.207264.CDS.1448.
- 2-Hydroxy-3-oxopropanoate + H+ + NADH <=> D-glycerate + NAD+ in the cytosol. tartronate semialdehyde reductase (EC 1.1.1, 1.1.1.60), encoded by g.207264.CDS.14 or g.207264.CDS.14.
- 2-Hydroxy-3-oxopropanoate + H+ + NADPH => D-glycerate + NADP+ in the cytosol. tartronate semialdehyde reductase, NADP, encoded by g.207264.CDS.14 or g.207264.CDS.14.
- 2-phosphonatoglycolate(3-) + H2O => glycolate + phosphate in the cytosol. Phosphoglycolate Phosphatase (EC 3.1.3.18), encoded by g.207264.CDS.31 or g.207264.CDS.1031 or g.207264.CDS.2752.
- glycolate + O2 => glyoxylate + Hydrogen peroxide in the cytosol. Glycolate oxidase (EC 1.1.3.15), encoded by unknown gene and g.207264.CDS.596.
- glyoxylate + H2O + NAD+ => 2 H+ + NADH + oxalate(2-) in the cytosol. Glyoxylate Oxidase, encoded by g.207264.CDS.2442 or g.207264.CDS.3662 or g.207264.CDS.926 or g.207264.CDS.1803 or g.207264.CDS.2054 or g.207264.CDS.2305.
- glycolate + Ubiquinone-8 => glyoxylate + Ubiquinol-8 in the cytosol. Glycolate oxidase, encoded by g.207264.CDS.596 and unknown genes.
- glycolate + Menaquinone 8 => glyoxylate + Menaquinol 8 in the cytosol. Glycolate oxidase, encoded by g.207264.CDS.596 and unknown genes.
- 2-Demethylmenaquinone 8 + glycolate => 2-Demethylmenaquinol 8 + glyoxylate in the cytosol. Glycolate oxidase, encoded by g.207264.CDS.596 and unknown genes.
- L-tartrate => H2O + Oxaloacetate in the cytosol. L(+)-tartrate dehydratase (EC 4.2.1.32), encoded by (g.207264.CDS.1792 or g.207264.CDS.2289) or (g.207264.CDS.1903 or g.207264.CDS.2001).

Genes: g.207264.CDS.3683, g.207264.CDS.3772, g.207264.CDS.3643, g.207264.CDS.67, g.207264.CDS.2442, g.207264.CDS.3662, g.207264.CDS.926, g.207264.CDS.1803, g.207264.CDS.2054, g.207264.CDS.2305, g.207264.CDS.596, g.207264.CDS.3517, g.207264.CDS.2980, g.207264.CDS.1448, g.207264.CDS.31, g.207264.CDS.1031, g.207264.CDS.2752, g.207264.CDS.1792, g.207264.CDS.2289, g.207264.CDS.1903, g.207264.CDS.2001, g.207264.CDS.14

Subsystem: Glyoxylate and dicarboxylate metabolism